1323.0 (lanl/friendlyNets): Inositol phosphate metabolism
Organism: Faecalicoccus pleomorphus
3 reactions and 2 genes.
The model file names no subsystems; reactions are grouped by the subsystem or pathway that their identifiers have in BiGG, VMH, KEGG or MetaCyc, so a group may be only a fragment of its pathway.

1. 1D-myo-Inositol 1-phosphate phosphohydrolase (rxn00881_c0), EC 3.1.3.25
   Inositol 1-phosphate + H2O => L-Inositol + Phosphate  (cytosol)
   Genes: WP_181965672.1

2. 5-Deoxy-glucuranate isomerase (rxn12146_c0), EC 5.3.1.-
   5-Deoxy glucuronic acid <=> DKH  (cytosol)
   Genes: WP_117445992.1

3. 1D-myo-Inositol 4-phosphate phosphohydrolase (rxn00882_c0), EC 3.1.3.25
   Inositol 4-phosphate + H2O => Phosphate + L-Inositol  (cytosol)
   Genes: WP_181965672.1

Genes: WP_181965672.1, WP_117445992.1